One subsystem of iCN718 strain model 1401639.4, a genome-scale metabolic model of Acinetobacter baumannii strain 1401639.4: 27 reactions and 15 genes.

1. DTMP kinase, EC 2.7.4.12, 2.7.4.13, 2.7.4.9
   ATP C10H12N5O13P3 + DTMP C10H13N2O8P ⇌ ADP C10H12N5O10P2 + DTDP C10H13N2O11P2  (cytosol)
   Genes: ABAYE0933

2. Nucleoside-diphosphate kinase (ATP:dTDP), EC 2.7.4.6
   ATP C10H12N5O13P3 + DTDP C10H13N2O11P2 ⇌ ADP C10H12N5O10P2 + DTTP C10H13N2O14P3  (cytosol)
   Genes: ABAYE3267

3. Cytidylate kinase (CMP), EC 2.7.4.14, 2.7.4.25
   ATP C10H12N5O13P3 + CMP C9H12N3O8P ⇌ ADP C10H12N5O10P2 + CDP C9H12N3O11P2  (cytosol)
   Genes: ABAYE2062

4. Nucleoside-diphosphate kinase (ATP:CDP), EC 2.7.4.6
   ATP C10H12N5O13P3 + CDP C9H12N3O11P2 ⇌ ADP C10H12N5O10P2 + CTP C9H12N3O14P3  (cytosol)
   Genes: ABAYE3267

5. DCTP deaminase, EC 3.5.4.13
   CTP C9H12N3O14P3 + H2O + H+ → Ammonium + UTP C9H11N2O15P3  (cytosol)
   Genes: ABAYE3025

6. CTP synthase (glutamine), EC 6.3.4.2
   ATP C10H12N5O13P3 + L-Glutamine + H2O + UTP C9H11N2O15P3 → ADP C10H12N5O10P2 + CTP C9H12N3O14P3 + L-Glutamate + 2 H+ + Phosphate  (cytosol)
   Genes: pyrG

7. Nucleoside triphosphate pyrophosphorylase (utp), EC 3.6.1.8, 3.6.1.9
   H2O + UTP C9H11N2O15P3 → H+ + Diphosphate + UMP C9H11N2O9P  (cytosol)
   Genes: ABAYE3179

8. Uracil phosphoribosyltransferase, EC 2.4.2.9
   5-Phospho-alpha-D-ribose 1-diphosphate + Uracil ⇌ Diphosphate + UMP C9H11N2O9P  (cytosol)
   Genes: ABAYE3047

9. 5'-nucleotidase (UMP), EC 3.1.3.5
   H2O + UMP C9H11N2O9P → Phosphate + Uridine  (cytosol)
   Genes: ABAYE1047 or ABAYE1886

10. Ribonucleoside-diphosphate reductase (CDP), EC 1.17.4.1
   CDP C9H12N3O11P2 + Reduced thioredoxin → DCDP C9H12N3O10P2 + H2O + Oxidized thioredoxin  (cytosol)
   Genes: ABAYE3065 and ABAYE3067

11. Nucleoside-diphosphate kinase (ATP:dCDP), EC 2.7.4.6
   ATP C10H12N5O13P3 + DCDP C9H12N3O10P2 ⇌ ADP C10H12N5O10P2 + DCTP C9H12N3O13P3  (cytosol)
   Genes: ABAYE3267

12. DCTP deaminase, EC 3.5.4.13
   DCTP C9H12N3O13P3 + H2O + H+ → DUTP C9H11N2O14P3 + Ammonium  (cytosol)
   Genes: ABAYE3025

13. Nucleoside-diphosphate kinase (ATP:dUDP), EC 2.7.4.6
   ATP C10H12N5O13P3 + DUDP C9H11N2O11P2 ⇌ ADP C10H12N5O10P2 + DUTP C9H11N2O14P3  (cytosol)
   Genes: ABAYE3267

14. DUTP diphosphatase, EC 3.6.1.-, 3.6.1.23, 3.6.1.9
   DUTP C9H11N2O14P3 + H2O → DUMP C9H11N2O8P + H+ + Diphosphate  (cytosol)
   Genes: ABAYE3179 or ABAYE2929

15. Uridylate kinase (dUMP), EC 2.7.4.13, 2.7.4.4, 2.7.4.9
   ATP C10H12N5O13P3 + DUMP C9H11N2O8P ⇌ ADP C10H12N5O10P2 + DUDP C9H11N2O11P2  (cytosol)
   Genes: ABAYE0933

16. Cytidylate kinase (dCMP), EC 2.7.4.13, 2.7.4.14, 2.7.4.25
   ATP C10H12N5O13P3 + DCMP C9H12N3O7P ⇌ ADP C10H12N5O10P2 + DCDP C9H12N3O10P2  (cytosol)
   Genes: ABAYE2062

17. Thioredoxin reductase (NADPH), EC 1.6.4.5, 1.8.1.9
   H+ + Nicotinamide adenine dinucleotide phosphate - reduced + Oxidized thioredoxin → Nicotinamide adenine dinucleotide phosphate + Reduced thioredoxin  (cytosol)
   Genes: ABAYE2940 or ABAYE3661

18. Ribonucleoside-diphosphate reductase (UDP), EC 1.17.4.1
   Reduced thioredoxin + UDP C9H11N2O12P2 → DUDP C9H11N2O11P2 + H2O + Oxidized thioredoxin  (cytosol)
   Genes: ABAYE3065 and ABAYE3067

19. Deoxyuridine phosphorylase, EC 2.4.2.1, 2.4.2.2, 2.4.2.3
   Deoxyuridine + Phosphate → 2-Deoxy-D-ribose 1-phosphate + Uracil  (cytosol)

20. Pseudouridylate synthase
   2 H+ + Alpha-D-Ribose 5-phosphate + Uracil ⇌ H2O + Pseudouridine 5 phosphate C9H11N2O9P  (cytosol)
   Genes: ABAYE1445

21. Cytosine deaminase, EC 3.5.4.1
   Cytosine + H2O + H+ ⇌ Ammonium + Uracil  (cytosol)

22. 5'-nucleotidase (CMP), EC 3.1.3.5, 3.1.3.91
   CMP C9H12N3O8P + H2O → Cytidine + Phosphate  (cytosol)
   Genes: ABAYE1047 or ABAYE1886

23. Cytidine deaminase, EC 3.5.4.5
   Cytidine + H2O + H+ → Ammonium + Uridine  (cytosol)

24. 5'-nucleotidase (dCMP), EC 3.1.3.5, 3.1.3.89
   DCMP C9H12N3O7P + H2O → Deoxycytidine + Phosphate  (cytosol)
   Genes: ABAYE1047 or ABAYE1886

25. 5'-nucleotidase (dTMP), EC 3.1.3.35, 3.1.3.5, 3.1.3.89
   DTMP C10H13N2O8P + H2O → Phosphate + Thymidine C10H14N2O5  (cytosol)
   Genes: ABAYE1047 or ABAYE1886

26. Thymidine phosphorylase, EC 2.4.2.2, 2.4.2.4
   Phosphate + Thymidine C10H14N2O5 → 2-Deoxy-D-ribose 1-phosphate + Thymine C5H6N2O2  (cytosol)

27. 5-Methylcytosine aminohydrolase, EC 3.5.4.1
   5-Methylcytosine + H2O + H+ → Ammonium + Thymine C5H6N2O2  (cytosol)

Subsystem: Pyrimidine metabolism